# Selenocompound metabolism - Salmonella enterica subsp. enterica serovar Typhimurium 138736
KEGG pathway seni00450
Organism: Salmonella enterica subsp. enterica serovar Typhimurium 138736 (Prokaryotes > Bacteria > Enterobacteria > Salmonella)
Derived from the reference map by orthology, which does not show that the pathway is active here.
Class: Metabolism > Metabolism of other amino acids

Reactions
* L-Selenocysteine => L-Alanine + Hydrogen selenide. L-Selenocysteine + Reduced acceptor <=> Hydrogen selenide + L-Alanine + Acceptor (R03599, EC 4.4.1.16). Catalysed by cysteine desulfurase / selenocysteine lyase: CY43_06985.
* Hydrogen selenide => Selenophosphoric acid. ATP + Hydrogen selenide + H2O <=> AMP + Selenophosphoric acid + Orthophosphate (R03595, EC 2.7.9.3). Catalysed by selenide, water dikinase: CY43_06605.
* L-Seryl-tRNA(Sec) + Selenophosphoric acid => L-Selenocysteinyl-tRNA(Sec). L-Seryl-tRNA(Sec) + Selenophosphoric acid <=> L-Selenocysteinyl-tRNA(Sec) + Orthophosphate (R08219, EC 2.9.1.1). Catalysed by L-seryl-tRNA(Ser) seleniumtransferase: CY43_19115, CY43_23160.
* Selenate => Adenylyl selenate. ATP + Selenate <=> Diphosphate + Adenylyl selenate (R04929, EC 2.7.7.4). Catalysed by sulfate adenylyltransferase subunit 1: cysN (CY43_15310); sulfate adenylyltransferase subunit 2: CY43_15315.
* L-Selenocysteine => L-Selenocystathionine. O-Phosphorylhomoserine + L-Selenocysteine <=> L-Selenocystathionine + Orthophosphate (R04944, EC 2.5.1.48). Catalysed by cystathionine gamma-synthase: CY43_21435.
* L-Selenocystathionine => Selenohomocysteine. L-Selenocystathionine + H2O <=> Selenohomocysteine + Ammonia + Pyruvate (R04941, EC 4.4.1.13). Catalysed by cysteine-S-conjugate beta-lyase: CY43_16475; cysteine-S-conjugate beta-lyase: CY43_07950.
* Selenohomocysteine => L-Selenomethionine. Selenohomocysteine + 5-Methyltetrahydropteroyltri-L-glutamate <=> L-Selenomethionine + Tetrahydropteroyltri-L-glutamate (R09365, EC 2.1.1.13, 2.1.1.14). Catalysed by 5-methyltetrahydrofolate--homocysteine methyltransferase: metH (CY43_21870); 5-methyltetrahydropteroyltriglutamate--homocysteine methyltransferase: CY43_20745.
* L-Selenomethionine => Selenomethionyl-tRNA(Met). ATP + L-Selenomethionine + tRNA(Met) <=> AMP + Diphosphate + Selenomethionyl-tRNA(Met) (R04773, EC 6.1.1.10). Catalysed by methionyl-tRNA synthetase: metG (CY43_11595).
* L-Selenocysteine => L-Selenocystathionine. O-Succinyl-L-homoserine + L-Selenocysteine <=> L-Selenocystathionine + Succinate (R04946, EC 2.5.1.48). Catalysed by cystathionine gamma-synthase: CY43_21435.
* Selenate => Selenite. Selenite + H2O + Ferricytochrome c <=> Selenate + Ferrocytochrome c (R07229, EC 1.97.1.9). Catalysed by Tat-targeted selenate reductase subunit YnfE: CY43_07635; Tat-targeted selenate reductase subunit YnfF: CY43_07630.
* Selenite => Hydrogen selenide. Hydrogen selenide + 3 NADP+ + 3 H2O <=> Selenite + 3 NADPH + 5 H+ (R03596, EC 1.8.1.9). Catalysed by thioredoxin reductase (NADPH): CY43_04905.
* Methylselenic acid => Methaneselenol. 2 NADPH + 2 H+ + Methylselenic acid <=> 2 NADP+ + 2 H2O + Methaneselenol (R09372, EC 1.8.1.9). Catalysed by thioredoxin reductase (NADPH): CY43_04905.
